AGORA2 Edwardsiella tarda DT: Nicotine degradation
Organism: Edwardsiella tarda DT
3 reactions and 3 genes.

- 2,6-Dihydroxypseudooxynicotine + Water ⇌ 2,6-Dihydroxypyridine + 4-Methylaminobutyrate + proton in the cytosol. 2,6-dihydroxypseudooxynicotine hydrolase, encoded by ETDT_RS04820.
- 2,3-Dimethylmalate ⇌ Propionate + Pyruvate in the cytosol. 2,3-Dimethylmalate pyruvate-lyase, encoded by menB [WP_005288159.1].
- Methylitaconate ⇌ 2,3-Dimethylmaleate in the cytosol. Methylitaconate delta2-delta3-isomerase, encoded by WP_035594815.1.

Genes: ETDT_RS04820, menB, WP_035594815.1